One subsystem of E. coli iJR904 (bioasp/meneco-pp), a genome-scale metabolic model of an organism or community that the file does not name: 35 reactions.
The model file names no subsystems; reactions are grouped by the subsystem or pathway that their identifiers have in BiGG, VMH, KEGG or MetaCyc, so a group may be only a fragment of its pathway.

1. 1,4-alpha-D-glucan transport via diffusion (extracellular to periplasm) irreversible, EC 2.4.1.161
   1,4-alpha-D-glucan [extraorganism] => 1,4-alpha-D-glucan [periplasm]

2. N-acetylneuraminate transport via diffusion (extracellular to periplasm)
   N-Acetylneuraminate [extraorganism] <=> N-Acetylneuraminate [periplasm]

3. Adenosine transport via diffusion (extracellular to periplasm)
   Adenosine [extraorganism] <=> Adenosine [periplasm]

4. Adenosylcobalimin transport via ton system (extermal)
   Adenosylcobalamin [extraorganism] + H+ [periplasm] => H+ [cytosol] + Adenosylcobalamin [periplasm]

5. Aerobactin secretion (to extracellular)
   Aerobactin minus Fe3 [periplasm] + H+ [periplasm] => H+ [cytosol] + Aerobactin minus Fe3 [extraorganism]

6. Aerobactin transport via ton system (extracellular)
   arbtn-fe3 [extraorganism] + H+ [periplasm] => H+ [cytosol] + arbtn-fe3 [periplasm]

7. Cobinamide transport via ton system (extermal)
   Cobinamide [extraorganism] + H+ [periplasm] => H+ [cytosol] + Cobinamide [periplasm]

8. Coprogen transport via ton system (extracellular)
   Coprogen [extraorganism] + H+ [periplasm] => H+ [cytosol] + Coprogen [periplasm]

9. Copper transport out via proton antiport
   Cu+ [cytosol] + H+ [extraorganism] => H+ [cytosol] + Cu+ [extraorganism]

10. Deoxyadenosine transport via diffusion (extracellular to periplasm)
   dad-2 [extraorganism] <=> dad-2 [periplasm]

11. Deoxycytidine transport via diffusion (extracellular to periplasm)
   Deoxycytidine [extraorganism] <=> Deoxycytidine [periplasm]

12. Fatty acid (dodecanoate) transport via facilitated irreversible diffusion (extracellular to periplasm)
   Dodecanoate (n-C12:0) [extraorganism] => Dodecanoate (n-C12:0) [periplasm]

13. Deoxyuridine transport via diffusion (extracellular to periplasm)
   Deoxyuridine [extraorganism] <=> Deoxyuridine [periplasm]

14. Ferric-dicitrate transport via ton system (extracellular)
   Fe(III)dicitrate [extraorganism] + H+ [periplasm] => Fe(III)dicitrate [periplasm] + H+ [cytosol]

15. Ferric 2,3-dihydroxybenzoylserine transport via ton system (extracellular)
   Ferric 2,3-dihydroxybenzoylserine [extraorganism] + H+ [periplasm] => H+ [cytosol] + Ferric 2,3-dihydroxybenzoylserine [periplasm]

16. Fe(III)hydroxamine transport via ton system (extracellular)
   Fe(III)hydroxamate [extraorganism] + H+ [periplasm] => H+ [cytosol] + Fe(III)hydroxamate [periplasm]

17. Ferrichrome transport via ton system (extracellular)
   Ferrichrome [extraorganism] + H+ [periplasm] => H+ [cytosol] + Ferrichrome [periplasm]

18. Fe-enterobactin transport via ton system (extracellular)
   Fe-enterobactin [extraorganism] + H+ [periplasm] => H+ [cytosol] + Fe-enterobactin [periplasm]

19. Ferroxamine transport via ton system (extracellular)
   Generic ferrioxamine-Fe-III [extraorganism] + H+ [periplasm] => H+ [cytosol] + Generic ferrioxamine-Fe-III [periplasm]

20. Guanine transport via diffusion (extracellular to periplasm)
   Guanine [extraorganism] <=> Guanine [periplasm]

21. Hexadecanoate transport via facilitated irreversible diffusion (extracellular to periplasm)
   Hexadecanoate (n-C16:0) [extraorganism] => Hexadecanoate (n-C16:0) [periplasm]

22. Hexadecenoate transport via facilitated irreversible diffusion (extracellular to periplasm)
   Hexadecenoate (n-C16:1) [extraorganism] => Hexadecenoate (n-C16:1) [periplasm]

23. Inosine transport via diffusion (extracellular to periplasm)
   Inosine [extraorganism] <=> Inosine [periplasm]

24. KDO(2)-lipid IV A transport via vector (periplasm to extracellular)
   KDO(2)-lipid IV(A) [periplasm] => KDO(2)-lipid IV(A) [extraorganism]

25. Maltohexaose transport via diffusion (extracellular to periplasm) irreversible
   Maltohexaose [extraorganism] => Maltohexaose [periplasm]

26. MaltopentaoseMaltotriose transport via diffusion (extracellular to periplasm) irreversible
   Maltopentaose [extraorganism] => Maltopentaose [periplasm]

27. Maltotriose transport via diffusion (extracellular to periplasm) irreversible
   Maltotriose C18H32O16 [extraorganism] => Maltotriose C18H32O16 [periplasm]

28. MaltotetraoseMaltotriose transport via diffusion (extracellular to periplasm) irreversible
   Maltotetraose [extraorganism] => Maltotetraose [periplasm]

29. MaltoseMaltotriose transport via diffusion (extracellular to periplasm) irreversible
   Maltose C12H22O11 [extraorganism] => Maltose C12H22O11 [periplasm]

30. Myo-inositol phosphate transport via diffusion (extracellular to periplasm)
   Myo-Inositol hexakisphosphate [extraorganism] => Myo-Inositol hexakisphosphate [periplasm]

31. Octadecenoate (n-C18:1) transport via facilitated irreversible diffusion (extracellular to periplasm)
   Octadecenoate (n-C18:1) [extraorganism] => Octadecenoate (n-C18:1) [periplasm]

32. Protoheme transport irreversible out via diffusion (periplasm to extracellular)
   Protoheme C34H30FeN4O4 [periplasm] => Protoheme C34H30FeN4O4 [extraorganism]

33. Tetradecanoate transport via facilitated irreversible diffusion (extracellular to periplasm)
   Tetradecanoate (n-C14:0) [extraorganism] => Tetradecanoate (n-C14:0) [periplasm]

34. Tetradecenoate transport via facilitated irreversible diffusion (extracellular to periplasm)
   Tetradecenoate (n-C14:1) [extraorganism] => Tetradecenoate (n-C14:1) [periplasm]

35. Uridine transport via diffusion (extracellular to periplasm)
   Uridine [extraorganism] <=> Uridine [periplasm]

Subsystem: Transport, Outer Membrane